Cardiolipin Biosynthesis CL(a-13:0/i-13:0/i-24:0/i-15:0) (SMP0045890, PW046796)

Organism: Homo sapiens
Category: Metabolite Pathway / Disease

Description:
Cardiolipin (CL) is an important component of the inner mitochondrial membrane where it constitutes about 20% of the total lipid composition. It is essential for the optimal function of numerous enzymes that are involved in mitochondrial energy metabolism. (Wikipedia) Cardiolipin biosynthesis occurs mainly in the mitochondria, but there also exists an alternative synthesis route for CDP-diacylglycerol that takes place in the endoplasmic reticulum. This second route may supplement this pathway. All membrane-localized enzymes are coloured dark green in the image. First, dihydroxyacetone phosphate (or glycerone phosphate) from glycolysis is used by the cytosolic enzyme glycerol-3-phosphate dehydrogenase [NAD(+)] to synthesize sn-glycerol 3-phosphate. Second, the mitochondrial outer membrane enzyme glycerol-3-phosphate acyltransferase esterifies an acyl-group to the sn-1 position of sn-glycerol 3-phosphate to form 1-acyl-sn-glycerol 3-phosphate (lysophosphatidic acid or LPA). Third, the enzyme 1-acyl-sn-glycerol-3-phosphate acyltransferase converts LPA into phosphatidic acid (PA or 1,2-diacyl-sn-glycerol 3-phosphate) by esterifying an acyl-group to the sn-2 position of the glycerol backbone. PA is then transferred to the inner mitochondrial membrane to continue cardiolipin synthesis. Fourth, magnesium-dependent phosphatidate cytidylyltransferase catalyzes the conversion of PA into CDP-diacylglycerol. Fifth, CDP-diacylglycerol--glycerol-3-phosphate 3-phosphatidyltransferase synthesizes phosphatidylglycerophosphate (PGP). Sixth, phosphatidylglycerophosphatase and protein-tyrosine phosphatase dephosphorylates PGP to form phosphatidylglycerol (PG). Last, cardiolipin synthase catalyzes the synthesis of cardiolipin by transferring a phosphatidyl group from a second CDP-diacylglycerol to PG. It requires a divalent metal cation cofactor. Newly synthesized cardiolipins undergo remodeling, a process carried out by the enzyme tafazzin. A mutated tafazzin gene disrupts this post-synthetic remodeling and causes Barth syndrome (BTHS), an X-linked human disease (PMID: 16973164). BTHS patients seem to lack acyl specificity and consequently, many potential cardiolipin species can exist (PMID: 16226238).

Proteins:
Phosphatidate cytidylyltransferase 2 (CDS2, O95674); Cardiolipin synthase (CRLS1, Q9UJA2); CDP-diacylglycerol--glycerol-3-phosphate 3-phosphatidyltransferase, mitochondrial (PGS1, Q32NB8); Glycerol-3-phosphate acyltransferase 1, mitochondrial (GPAM, Q9HCL2); Glycerol-3-phosphate dehydrogenase [NAD(+)], cytoplasmic (GPD1, P21695); Phosphatidylglycerophosphatase and protein-tyrosine phosphatase 1 (PTPMT1, Q8WUK0); 1-acyl-sn-glycerol-3-phosphate acyltransferase epsilon (AGPAT5, Q9NUQ2)

Metabolites:
Anteisotridecanoyl-CoA; CDP-DG(a-13:0/i-13:0); CDP-DG(i-24:0/i-15:0); CL(a-13:0/i-13:0/i-24:0/i-15:0); Coenzyme A; Cytidine monophosphate; Cytidine triphosphate; Dihydroxyacetone phosphate; Glycerol 3-phosphate; Hydrogen Ion; Isotridecanoyl-CoA; LPA(a-13:0/0:0); NAD; NADH; PA(a-13:0/i-13:0); PG(a-13:0/i-13:0); PGP(a-13:0/i-13:0); Phosphate; Pyrophosphate; Water

Steps:
1. NADH + Dihydroxyacetone phosphate + Hydrogen Ion => NAD + Glycerol 3-phosphate; catalysed by Glycerol-3-phosphate dehydrogenase [NAD(+)], cytoplasmic (GPD1)
2. Anteisotridecanoyl-CoA + Glycerol 3-phosphate => Coenzyme A + LPA(a-13:0/0:0); catalysed by Glycerol-3-phosphate acyltransferase 1, mitochondrial (GPAM)
3. LPA(a-13:0/0:0) + Isotridecanoyl-CoA => Coenzyme A + PA(a-13:0/i-13:0); catalysed by 1-acyl-sn-glycerol-3-phosphate acyltransferase epsilon (AGPAT5)
4. Cytidine triphosphate + PA(a-13:0/i-13:0) => CDP-DG(a-13:0/i-13:0) + Pyrophosphate; catalysed by Phosphatidate cytidylyltransferase 2 (CDS2); EC 2.7.7.41
5. CDP-DG(a-13:0/i-13:0) + Glycerol 3-phosphate => Cytidine monophosphate + PGP(a-13:0/i-13:0); catalysed by CDP-diacylglycerol--glycerol-3-phosphate 3-phosphatidyltransferase, mitochondrial (PGS1); EC 2.7.8.5
6. PGP(a-13:0/i-13:0) + Water => PG(a-13:0/i-13:0) + Phosphate; catalysed by Phosphatidylglycerophosphatase and protein-tyrosine phosphatase 1 (PTPMT1)
7. PG(a-13:0/i-13:0) + CDP-DG(i-24:0/i-15:0) => Cytidine monophosphate + CL(a-13:0/i-13:0/i-24:0/i-15:0); catalysed by Cardiolipin synthase (CRLS1)

Linked pathways:
Glycolysis via Dihydroxyacetone phosphate

References:
PMID 16678169, PMID 21173190, PMID 22409430, PMID 18238778, PMID 16460752, PMID 24549054, PMID 7772607, PMID 14702039, PMID 17974005